One subsystem of 1781.90 (emmamglass/ProbioticsAndWomensHealth), a genome-scale metabolic model of Mycobacterium marinum: 30 reactions and 37 genes.
The model file names no subsystems; reactions are grouped by the subsystem or pathway that their identifiers have in BiGG, VMH, KEGG or MetaCyc, so a group may be only a fragment of its pathway.
The model names genes by KEGG entries, such as mmi:MMAR_0207. These are probably homologs, not this organism's own genes.

reaction | equation | compartment | EC | gene rule | PMID
L-Serine hydro-lyase (deaminating) | L-Serine <=> Dehydroalanine + H2O | cytosol | 4.3.1.17 | mmi:MMAR_0207 | -
3-Mercaptopyruvate:cyanide sulfurtransferase | Mercaptopyruvate + Sulfite <=> Pyruvate + H2S2O3 | cytosol | 2.8.1.2 | mmi:MMAR_2918 or mmae:MMARE11_46760 or mmi:MMAR_1253 or rop:ROP_30000 or bri:FDF13_08965 | -
L-Cystine L-Cysteine-Lyase (Deaminating) | L-Cystine + H2O <=> Thiocysteine + NH3 + Pyruvate | cytosol | 4.4.1.1, 4.4.1.8 | mli:MULP_03720 or fia:NA23_01565 | -
O3-Acetyl-L-serine acetate-lyase (adding hydrogen sulfide) | H2S2O3 + O-Acetyl-L-serine <=> S-sulfocysteine + Acetate + H+ | cytosol | 2.5.1.47, 2.5.1.48 | rsy:RSUY_11150 | -
Homoserine O-Succinyltransferase | L-Homoserine + Succinyl-CoA => O-Succinyl-L-homoserine + CoA | cytosol | 2.3.1.46 | mmi:MMAR_1184 | -
METBALT-RXN | H2O + O-Succinyl-L-homoserine => NH3 + Succinate + H+ + 2-Oxobutyrate | cytosol | 2.5.1.48, 4.3.1.- | mmi:MMAR_4388 | -
O-Succinylhomoserine (Thiol)-Lyase | L-Cysteine + O-Succinyl-L-homoserine => Succinate + H+ + (2R)-2-azaniumyl-4-{[(2R)-2-azaniumyl-2-carboxylatoethyl]sulfanyl}butanoate | cytosol | 2.5.1.48, 4.2.99.9 | mmi:MMAR_4388 | -
Beta-cystathionase | H2O + (2R)-2-azaniumyl-4-{[(2R)-2-azaniumyl-2-carboxylatoethyl]sulfanyl}butanoate => NH3 + Pyruvate + Homocysteine | cytosol | 4.4.1.8 | mli:MULP_03720 or fia:NA23_01565 | -
5-Methyltetrahydrofolate:L-homocysteine S-methyltransferase | Homocysteine + 5-Methyltetrahydrofolate <=> L-Methionine + Tetrahydrofolate | cytosol | 2.1.1.13 | mmi:MMAR_4825 or daa:AKL17_2636 | -
Methionine Adenosyltransferase | H2O + ATP + L-Methionine => Phosphate + PPi + S-Adenosyl-L-methionine + H+ | cytosol | 2.5.1.6 | mmi:MMAR_2205 | -
DNA (cytosine-5-)-methyltransferase | DNA cytosine + S-Adenosyl-L-methionine <=> DNA 5-methylcytosine + S-Adenosyl-homocysteine + H+ | cytosol | 2.1.1.37 | cfc:CFLV_04935 or ank:AnaeK_3948 | -
ADENOSYLHOMOCYSTEINASE-RXN | H2O + S-Adenosyl-homocysteine <=> Adenosine + Homocysteine | cytosol | 3.3.1.1 | fra:Francci3_4092 or mmi:MMAR_1295 | -
5-Methyltetrahydropteroyltriglutamate---Homocysteine S-Methyltransferase | Homocysteine + 5-Methyltetrahydropteroyltri-L-glutamate => L-Methionine + Tetrahydropteroyltri-L-glutamate | cytosol | 2.1.1.14 | gry:D7I44_01340 or mli:MULP_04531 | -
S-Adenosyl-L-homocysteine homocysteinylribohydrolase | H2O + S-Adenosyl-homocysteine <=> S-Ribosylhomocysteine + Adenine | cytosol | 3.2.2.9 | mmi:MMAR_0251 | -
S-Methyl-5'-Thioadenosine:Phosphate S-Methyl-5-Thio-Alpha-D-Ribosyl-Transferase | methylthioribose-1-phosphate + Adenine => Phosphate + 5-Methylthioadenosine | cytosol | 2.4.2.28 | mmi:MMAR_0881 or tmr:Tmar_1098 or thef:E1B22_09150 | -
Putrescine Aminopropyltransferase | Putrescine + S-Adenosylmethioninamine <=> 5-Methylthioadenosine + Spermidine + H+ | cytosol | 2.5.1.16 | mmi:MMAR_2104 | -
S-Adenosylmethioninamine:Spermidine 3-Aminopropyltransferase | Spermine + H+ + 5-Methylthioadenosine <=> Spermidine + S-Adenosylmethioninamine | cytosol | 2.5.1.16, 2.5.1.22 | mmi:MMAR_2104 | -
5'-methylthioadenosine nucleosidase | H2O + 5-Methylthioadenosine <=> 5-Methylthio-D-ribose + Adenine | cytosol | 3.2.2.16, 3.2.2.9 | mmi:MMAR_0251 | -
Acetyl-CoA:L-homoserine O-acetyltransferase | Acetyl-CoA + L-Homoserine => O-Acetyl-L-homoserine + CoA | cytosol | 2.3.1.31 | mmi:MMAR_1184 | -
O-Acetyl-L-Homoserine:Hydrogen Sulfide S-(3-Amino-3-Carboxypropyl)Transferase | H2S + O-Acetyl-L-homoserine => Acetate + Homocysteine | cytosol | 2.5.1.49, 4.2.99.10 | mmi:MMAR_1185 | -
O-Acetyl-L-Homoserine Succinate-Lyase (Adding Cysteine) | L-Cysteine + O-Acetyl-L-homoserine => Acetate + H+ + Cystathionine | cytosol | 2.5.1.48 | mmi:MMAR_4388 | -
Serine Acetyltransferase | Acetyl-CoA + L-Serine <=> O-Acetyl-L-serine + CoA | cytosol | 2.3.1.30 | mmi:MMAR_3646 or mli:MULP_04698 or mpl:Mpal_1220 | -
Cysteine Synthase | H2S + O-Acetyl-L-serine => Acetate + L-Cysteine | cytosol | 2.5.1.47, 2.5.1.65 | pfla:Pflav_073950 or mmi:MMAR_5173 or mmi:MMAR_3645 or nfa:PNF1_240 | -
Cysteine Dioxygenase | L-Cysteine + O2 <=> 3-Sulfinoalanine + H+ | cytosol | 1.13.11.20 | msd:MYSTI_00948 | -
3-Sulfino-L-Alanine:2-Oxoglutarate Aminotransferase | 2-Oxoglutarate + 3-Sulfinoalanine <=> 3-Sulfinopyruvate + L-Glutamate | cytosol | 2.6.1.1 | dra:DR_0623 | -
L-Cysteate:2-oxoglutarate aminotransferase | 2-Oxoglutarate + L-Cysteate <=> 3-Sulfopyruvate + L-Glutamate | cytosol | 2.6.1.1 | dra:DR_0623 | -
CGT | L-Glutamate + Mercaptopyruvate <=> 2-Oxoglutarate + L-Cysteine | cytosol | 2.6.1.1, 2.6.1.3 | dra:DR_0623 | -
L-Cysteine Hydrogen-Sulfide-Lyase (Deaminating; Pyruvate-Forming) | H2O + L-Cysteine => NH3 + Pyruvate + H+ + H2S | cytosol | 4.1.99.1, 4.4.1.1, 4.4.1.28 | mli:MULP_03720 or fia:NA23_01565 | -
(R)-2-hydroxyacid:NAD+ oxidoreductase | (2R)-3-Sulfolactate + NAD <=> NADH + H+ + 3-Sulfopyruvate | cytosol | 1.1.1.272, 1.1.1.337 | mmi:MMAR_4198 | -
D-Cysteine Desulfhydrase | D-Cysteine + H2O => NH3 + Pyruvate + H+ + H2S | cytosol | 4.4.1.15 | mmi:MMAR_2945 | -

Subsystem: Cysteine and methionine metabolism